LF82 (PaulineGHG/aucomana): glyoxylate assimilation
Organism: an organism or community that the file does not name
4 reactions and 8 genes.

1. 3-hydroxypropionate dehydrogenase (NADP+) (RXN-8974)
   NADPH + H+ + 3-oxopropanoate -> 3-hydroxypropanoate + NADP+  (cytosol)
   Genes: LF82_2053

2. Carbonic anhydrase 2 (RXN0-5224)
   hydrogencarbonate + H+ <-> H2O + CO2  (cytosol)
   Genes: (LF82_0261) or (LF82_0264) or (LF82_2744)

3. biotin carboxylase (BIOTIN-CARBOXYL-RXN)
   a [biotin carboxyl-carrier-protein dimer]-N6-biotinyl-L-lysine + hydrogencarbonate + ATP -> phosphate + a [carboxyl-carrier protein dimer]-N6-carboxybiotinyl-L-lysine + ADP + H+  (cytosol)
   Genes: LF82_0010

4. acetyl-coenzyme A carboxylase carboxyl transferase (RXN0-5055)
   acetyl-CoA + a [carboxyl-carrier protein dimer]-N6-carboxybiotinyl-L-lysine -> malonyl-CoA + a [biotin carboxyl-carrier-protein dimer]-N6-biotinyl-L-lysine  (cytosol)
   Genes: (LF82_0008) or (LF82_0011) or (LF82_2385) or (LF82_0010)

Genes: LF82_0010, LF82_2053, LF82_0008, LF82_0011, LF82_2385, LF82_0261, LF82_0264, LF82_2744